One subsystem of filtered-Reactions.tbl (DriesClose/Validation-PaRMMoSaHN), a genome-scale metabolic model of an organism or community that the file does not name: 8 reactions and 8 genes.

1. hydrogen-carbonate:L-glutamine amido-ligase (ADP-forming, carbamate-phosphorylating), EC 6.3.5.5, 2.7.2.9
   H2O + 2 ATP + L-Glutamine + H2CO3 -> Phosphate + 2 H+ + 2 ADP + L-Glutamate + Carbamoylphosphate  (cytosol)
   Genes: EABAIN_07310 and EABAIN_08630

2. Acetyl-CoA:L-glutamate N-acetyltransferase, EC 2.3.1.1
   L-Glutamate + Acetyl-CoA -> H+ + CoA + N-Acetyl-L-glutamate  (cytosol)
   Genes: EABAIN_04315

3. ATP:N-acetyl-L-glutamate 5-phosphotransferase, EC 2.7.2.8
   ATP + N-Acetyl-L-glutamate <-> ADP + n-acetylglutamyl-phosphate  (cytosol)
   Genes: EABAIN_04325

4. N-acetyl-L-glutamate-5-semialdehyde:NADP+ 5-oxidoreductase (phosphrylating), EC 1.2.1.38
   Phosphate + NADP + 2-Acetamido-5-oxopentanoate <-> H+ + NADPH + n-acetylglutamyl-phosphate  (cytosol)
   Genes: EABAIN_04310

5. N2-Acetyl-L-ornithine:2-oxoglutarate aminotransferase, EC 2.6.1.11, 2.6.1.69
   2-Oxoglutarate + N-Acetylornithine <-> L-Glutamate + 2-Acetamido-5-oxopentanoate  (cytosol)
   Genes: EABAIN_04320

6. L-Citrulline:L-aspartate ligase (AMP-forming), EC 6.3.4.5
   ATP + Citrulline + L-Aspartate -> PPi + 2 H+ + AMP + L-Argininosuccinate  (cytosol)
   Genes: EABAIN_00530

7. 2-(Nomega-L-arginino)succinate arginine-lyase (fumarate-forming), EC 4.3.2.1
   L-Argininosuccinate <-> L-Arginine + Fumarate  (cytosol)
   Genes: EABAIN_00535

8. rxn07456, EC 6.3.5.5, 2.7.2.9
   2 ATP + NH3 + H2CO3 -> Phosphate + 2 H+ + 2 ADP + Carbamoylphosphate  (cytosol)
   Genes: EABAIN_07310 and EABAIN_08630

Subsystem: L-arginine biosynthesis III (via N-acetyl-L-citrulline)